One subsystem of Generated from BioCyc Pathway/Genome Database (eriwitt/SBMLComp), a genome-scale metabolic model of an organism or community that the file does not name: 3 reactions and 3 genes.
The model file names no subsystems; reactions are grouped by the subsystem or pathway that their identifiers have in BiGG, VMH, KEGG or MetaCyc, so a group may be only a fragment of its pathway.

1. LL-2,6-Diaminoheptanedioate 2-epimerase, EC 5.1.1.7
   L,L-diaminopimelate ⇌ meso-diaminopimelate  (CCO-CYTOSOL)
   Genes: Sfum_0057

2. meso-2,6-Diaminoheptanedioate carboxy-lyase, EC 4.1.1.20
   meso-diaminopimelate + H+ → L-lysine + CO2  (CCO-CYTOSOL)
   Genes: Sfum_0058

3. L-Aspartate-4-semialdehyde hydro-lyase (adding pyruvate and, EC 4.3.3.7
   pyruvate + L-aspartate-semialdehyde ⇌ (2S,4S)-4-hydroxy-2,3,4,5-tetrahydrodipicolinate + H2O + H+  (CCO-CYTOSOL)
   Genes: Sfum_0056

Subsystem: L-lysine biosynthesis I